One subsystem of AGORA 1.03 Staphylococcus arlettae CVD059, a genome-scale metabolic model of Staphylococcus arlettae CVD059: 4 reactions and 7 genes.

1. biotin-[acetyl-CoA-carboxylase] ligase, irreversible
   Biotinyl-5-AMP + Diphosphate -> ATP + Biotin + H+  (cytosol)
   Genes: g.25560.CDS.2135 or g.25560.CDS.1209

2. biotin-carboxyl-carrier-protein:carbon-dioxide ligase (ADP-forming)
   Holocarboxylase (biotin covalent bound to Lys residue of apoC) + ATP + Bicarbonate -> ADP + Carboxybiotin-carboxyl-carrier protein + H+ + phosphate  (cytosol)
   Genes: g.25560.CDS.959 and g.25560.CDS.2135 and g.25560.CDS.2135 and g.25560.CDS.160

3. Biotinidase (Biotin), EC 3.5.1.12
   Biocytin + H2O -> Biotin + L-lysinium(1+)  (cytosol)
   Genes: g.25560.CDS.73 or g.25560.CDS.46

4. Biotin synthase, EC 2.8.1.6
   S-Adenosyl-L-methionine + Dethiobiotin + Sulfur -> Biotin + 5-Deoxyadenosine + H+ + L-methionine  (cytosol)
   Genes: 1212545.3.peg.66

Genes: g.25560.CDS.2135, g.25560.CDS.1209, g.25560.CDS.959, g.25560.CDS.160, g.25560.CDS.73, g.25560.CDS.46, 1212545.3.peg.66

Subsystem: Biotin metabolism